Lysine metabolism in Escherichia coli P02997067 6
Subsystem of AGORA2 Escherichia coli P02997067 6, a genome-scale metabolic model of Escherichia coli P02997067 6, version 2.01. It holds 15 reactions and 11 genes.

reaction | equation | compartment | EC | gene rule | PMID
4HTHDS: 4-hydroxy-tetrahydrodipicolinate synthase | L-Aspartate 4-semialdehyde + Pyruvate ⇌ 4-hydroxy-tetrahydrodipicolinate + H2O + H+ | cytosol | - | 1116131.3.3345.peg | -
4HTHDR: 4-hydroxy-tetrahydrodipicolinate reductase | 4-hydroxy-tetrahydrodipicolinate + H+ + NADH ⇌ H2O + NAD+ + 2,3,4,5-Tetrahydrodipicolinate | cytosol | - | 1116131.3.454.peg | -
THDPS: tetrahydrodipicolinate succinylase | H2O + Succinyl-CoA + 2,3,4,5-Tetrahydrodipicolinate → CoA + N-Succinyl-2-L-amino-6-oxoheptanedioate | cytosol | 2.3.1.117 | 1116131.3.596.peg | -
SDPTA: succinyldiaminopimelate transaminase | 2-Oxoglutarate + N-Succinyl-LL-2,6-diaminoheptanedioate ⇌ L-glutamate + N-Succinyl-2-L-amino-6-oxoheptanedioate | cytosol | 2.6.1.17 | 1116131.3.4282_8.peg | -
APTNAT: 5-aminopentanoate:2-oxoglutarate aminotransferase | 5-Aminopentanoate + 2-Oxoglutarate ⇌ L-glutamate + 5-Oxopentanoate | cytosol | 2.6.1.48 | - | -
OXPTNDH: glutarate-semialdehyde:NAD+ oxidoreductase | H2O + NAD+ + 5-Oxopentanoate ⇌ Glutarate + 2 H+ + NADH | cytosol | 1.2.1.20 | - | -
GLCOAS: glutaryl-CoA synthetase | ATP + CoA + Glutarate → ADP + glutaryl-CoA(5-) + phosphate | cytosol | 6.2.1.6 | - | -
DAPDA: N-acetyl-L,L-diaminopimelate deacetylase | H2O + N6-Acetyl-LL-2,6-diaminoheptanedioate ⇌ LL-2,6-Diaminoheptanedioate + Acetate | cytosol | 3.5.1.47 | 1116131.3.4807_17.peg | -
DAPE: diaminopimelate epimerase | LL-2,6-Diaminoheptanedioate ⇌ meso-2,6-Diaminoheptanedioate | cytosol | 5.1.1.7 | ECP029970676_RS24425 | -
DAPDC: diaminopimelate decarboxylase | meso-2,6-Diaminoheptanedioate + H+ → CO2 + L-lysine | cytosol | 4.1.1.20 | 1116131.3.3022_21.peg | -
LYSAM: Lysine 2,3-aminomutase (EC 5.4.3.2) | L-lysine ⇌ (3S)-3,6-Diaminohexanoate | cytosol | 5.4.3.2 | ECP029970676_RS26400 | -
LYSDC: lysine decarboxylase | H+ + L-lysine → 1,5-Diaminopentane + CO2 | cytosol | 4.1.1.18 | ECP029970676_RS26325 or ECP029970676_RS03230 | -
DAPAT: Cadaverine aminotranferase | 1,5-Diaminopentane + 2-Oxoglutarate → L-glutamate + H2O + H+ + Piperideine | cytosol | - | - | -
PPRDNDH: Piperideine dehydrogenase | 2 H2O + NAD+ + Piperideine → 5-Aminopentanoate + H+ + NADH | cytosol | 1.5.1 | - | -
SDPDS: succinyl-diaminopimelate desuccinylase | H2O + N-Succinyl-LL-2,6-diaminoheptanedioate → LL-2,6-Diaminoheptanedioate + Succinate | cytosol | 3.5.1.18 | 1116131.3.3336.peg | -

Genes: 1116131.3.454.peg, 1116131.3.3345.peg, 1116131.3.4807_17.peg, 1116131.3.3022_21.peg, ECP029970676_RS24425, ECP029970676_RS26400, ECP029970676_RS26325, ECP029970676_RS03230, 1116131.3.3336.peg, 1116131.3.4282_8.peg, 1116131.3.596.peg